Drug metabolism - cytochrome P450 in Lactiplantibacillus plantarum WCFS1
Subsystem of model_lplantarum_diamond (BioSystemsUM/merlinv4_paper), a genome-scale metabolic model of Lactiplantibacillus plantarum WCFS1. It holds 5 reactions and 2 genes.

1. Aldoifosfamide <=> Isophosphoramide mustard + Acrolein (R08289__in)
   Aldoifosfamide ⇌ Acrolein + Isophosphoramide mustard  (inside)

2. Aldophosphamide <=> Phosphoramide mustard + Acrolein (R08279__in)
   Aldophosphamide ⇌ Acrolein + Phosphoramide mustard  (inside)

3. 2-Phenyl-1,3-propanediol monocarbamate + NAD+ <=> 3-Carbamoyl-2-phenylpropionaldehyde + NADH + H+ (R08306__in), EC 1.1.1.1
   NAD+ + 2-Phenyl-1,3-propanediol monocarbamate ⇌ H+ + 3-Carbamoyl-2-phenylpropionaldehyde + NADH  (inside)
   Genes: lp_2873 or lp_1665

4. 4-Hydroxy-5-phenyltetrahydro-1,3-oxazin-2-one + NAD+ <=> 5-Phenyl-1,3-oxazinane-2,4-dione + NADH + H+ (R08310__in), EC 1.1.1.1
   4-Hydroxy-5-phenyltetrahydro-1,3-oxazin-2-one + NAD+ ⇌ H+ + 5-Phenyl-1,3-oxazinane-2,4-dione + NADH  (inside)
   Genes: lp_2873 or lp_1665

5. Aldophosphamide + NADH + H+ <=> Alcophosphamide + NAD+ (R08281__in), EC 1.1.1.1
   H+ + NADH + Aldophosphamide ⇌ NAD+ + Alcophosphamide  (inside)
   Genes: lp_1665 or lp_2873